KBase model GCF_000026505.1: Pantothenate and CoA biosynthesis
Organism: Lacticaseibacillus rhamnosus GG
11 reactions and 5 genes.
The model file names no subsystems; reactions are grouped by the subsystem or pathway that their identifiers have in BiGG, VMH, KEGG or MetaCyc, so a group may be only a fragment of its pathway.

1. CoA:apo-[acyl-carrier-protein] pantetheinephosphotransferase (rxn06023_c0), EC 2.7.8.-, 2.7.8.7
   CoA + apo-ACP <-> Adenosine 3-5-bisphosphate + ACP  (cytosol)
   Genes: LGG_RS12140

2. ATP:pantothenate 4'-phosphotransferase (rxn12510_c0), EC 2.7.1.33
   ATP + PAN <-> ADP + H+ + 4-phosphopantothenate  (cytosol)
   Genes: LGG_RS09490

3. (R)-4'-Phosphopantothenate:L-cysteine ligase (rxn09177_c0), EC 6.3.2.5
   CTP + L-Cysteine + 4-phosphopantothenate -> PPi + CMP + 2 H+ + (R)-4'-Phosphopantothenoyl-L-cysteine  (cytosol)
   Genes: LGG_RS08035

4. N-[(R)-4'-Phosphopantothenoyl]-L-cysteine carboxy-lyase (rxn02341_c0), EC 4.1.1.36
   H+ + (R)-4'-Phosphopantothenoyl-L-cysteine -> CO2 + Phosphopantetheine  (cytosol)
   Genes: LGG_RS08035

5. ATP:pantetheine-4'-phosphate adenylyltransferase (rxn02175_c0), EC 2.7.7.3
   ATP + Phosphopantetheine <-> PPi + Dephospho-CoA  (cytosol)
   Genes: LGG_RS06385

6. ATP:dephospho-CoA 3'-phosphotransferase (rxn00100_c0), EC 2.7.1.24
   ATP + Dephospho-CoA -> ADP + CoA + H+  (cytosol)
   Genes: LGG_RS08460

7. (R)-4'-Phosphopantothenate:L-cysteine ligase (rxn12512_c0), EC 6.3.2.5, 6.3.2.51
   ATP + L-Cysteine + 4-phosphopantothenate -> PPi + AMP + 2 H+ + (R)-4'-Phosphopantothenoyl-L-cysteine  (cytosol)
   Genes: LGG_RS08035

8. 2,3-Dihydroxy-3-methylbutanoate:NADP+ oxidoreductase (isomerizing) (rxn02186_c0), EC 1.1.1.86
   NADPH + H+ + ALCTT -> NADP + 2,3-Dihydroxy-isovalerate  (cytosol)

9. 2,3-Dihydroxy-3-methylbutanoate hydro-lyase (rxn00898_c0), EC 4.2.1.9
   2,3-Dihydroxy-isovalerate -> H2O + 3-Methyl-2-oxobutanoate  (cytosol)

10. 5,10-Methylenetetrahydrofolate:3-methyl-2-oxobutanoate hydroxymethyltransferase (rxn00912_c0), EC 2.1.2.11
   H2O + 3-Methyl-2-oxobutanoate + 5-10-Methylenetetrahydrofolate -> Tetrahydrofolate + 2-Dehydropantoate  (cytosol)

11. (R)-Pantoate:NADP+ 2-oxidoreductase (rxn01790_c0), EC 1.1.1.169
   NADPH + H+ + 2-Dehydropantoate -> NADP + Pantoate  (cytosol)